One subsystem of BPE_RA10 (Devlin-Moyer/macaw), a genome-scale metabolic model of an organism or community that the file does not name: 4 reactions and 1 gene.

1. uroporphyrin-III (C2)-methyltransferase;uroporphyrinogen-III (C2)-methyltransferase;uroporphyrinogen-III C-methyltransferase;S-adenosyl-L-methionine:uroporphyrinogen-III C-methyltransferase
   S-adenosyl-L-methionine + uroporphyrinogen-III -> S-adenosyl-L-homocysteine + precorrin-1 + H+  (system)
   Genes: BP1055

2. S-adenosyl-L-methionine:precorrin-1 C-methyltransferase;uroporphyrinogen-III (C7)-methyltransferase;uroporphyrin-III (C7)-methyltransferase
   precorrin-1 + S-adenosyl-L-methionine -> S-adenosyl-L-homocysteine + precorrin-2  (system)
   Genes: BP1055

3. precorrin-2 dehydrogenase, EC 1.3.1.76
   precorrin-2 + NAD+ -> NADH + 2 H+ + sirohydrochlorin  (system)
   Genes: BP1055

4. sirohydrochlorin ferrochelatase, EC 4.99.1.4
   Fe2+ + sirohydrochlorin -> 2 H+ + siroheme  (system)
   Genes: BP1055

Subsystem: siroheme biosynthesis